Chloroalkane and chloroalkene degradation in Mycolicibacterium mucogenicum DSM 44124
Subsystem of 1226753.6 (emmamglass/ProbioticsAndWomensHealth), a genome-scale metabolic model of Mycolicibacterium mucogenicum DSM 44124. It holds 9 reactions and 48 genes.
The model file names no subsystems; reactions are grouped by the subsystem or pathway that their identifiers have in BiGG, VMH, KEGG or MetaCyc, so a group may be only a fragment of its pathway.
The model names genes by KEGG entries, such as mdx:BTO20_34820. These are probably homologs, not this organism's own genes.

1. Chloroacetaldehyde:NAD+ oxidoreductase, EC 1.2.1.-, 1.2.1.3
   2-Chloroethanal + H2O + NAD <=> Chloroacetic acid + NADH + 2 H+  (cytosol)
   Genes: mdx:BTO20_34820 or mcb:Mycch_1580 or mnv:MNVI_17930 or mpa:MAP_1658 or mcb:Mycch_2488 or tsm:ASU32_21110 or mthn:4412656_00421 or myn:MyAD_07990 or mter:4434518_00084 or mcht:MCHIJ_20770 or mit:OCO_33880 or mhib:MHIB_28710

2. Reduced Ferredoxin:Acetylene Oxidoreductase (Atp-Hydrolysing), EC 1.18.6.1
   Ethyne + H2O + ATP + H+ + Reducedferredoxin <=> Ethylene + ADP + Phosphate + Oxidizedferredoxin  (cytosol)
   Genes: clj:CLJU_c04900 or mig:Metig_1419 or dku:Desku_2205

3. cis-1,3-Dichloropropene chlorohydrolase, EC 3.8.1.5
   cis-1,3-Dichloropropene + H2O <=> H+ + Cl- + cis-3-Chloro-2-propene-1-ol  (cytosol)
   Genes: ome:OLMES_3894 or nod:FOH10_20845 or mrh:MycrhN_3875 or bsol:FSW04_09560

4. 1,2-Dichloroethane halidohydrolase, EC 3.8.1.5
   Dutch liquid + H2O <=> 2-Chloroethanol + H+ + Cl-  (cytosol)
   Genes: ome:OLMES_3894 or nod:FOH10_20845 or mrh:MycrhN_3875 or bsol:FSW04_09560

5. trans-1,3-Dichloropropene chlorohydrolase, EC 3.8.1.5
   trans-1,3-Dichloropropene + H2O <=> trans-3-Chloro-2-propene-1-ol + H+ + Cl-  (cytosol)
   Genes: ome:OLMES_3894 or nod:FOH10_20845 or mrh:MycrhN_3875 or bsol:FSW04_09560

6. cis-3-Chloro-2-propene-1-ol:NAD+ oxidoreductase, EC 1.1.1.1
   cis-3-Chloro-2-propene-1-ol + NAD <=> cis-3-Chloroallyl aldehyde + NADH + H+  (cytosol)
   Genes: msm:MSMEG_0127 or gom:D7316_00146 or mjl:Mjls_1690 or laj:A0128_04240 or nfa:NFA_35620 or bxe:Bxe_B2518 or msm:MSMEG_1138 or bul:BW21_1944 or mgro:FZ046_08955 or bpe:BP0777 or hpel:HZS54_15060 or mdx:BTO20_03150 or myv:G155_05085 or msm:MSMEG_6834 or mdu:MDUV_31790 or myv:G155_00805 or mdx:BTO20_12475 or lros:LROSL1_0550 or nog:GKE62_13780 or rha:RHA1_ro11170 or rha:RHA1_ro02684 or mmc:Mmcs_1096 or bts:Btus_1061 or msa:Mycsm_01089 or ret:RHE_CH00460 or sro:Sros_4357 or paus:NCTC13651_01146

7. rxn06890, EC 1.2.1.3
   H2O + cis-3-Chloroallyl aldehyde => cis-3-Chloroacrylic acid + 3 H+  (cytosol)
   Genes: mdx:BTO20_34820 or mcb:Mycch_1580 or mnv:MNVI_17930 or mpa:MAP_1658 or mcb:Mycch_2488 or tsm:ASU32_21110 or mthn:4412656_00421 or myn:MyAD_07990 or mter:4434518_00084 or mcht:MCHIJ_20770 or mit:OCO_33880 or mhib:MHIB_28710

8. Formaldehyde dehydrogenase, EC 1.2.1.46
   H2O + NAD + Formaldehyde <=> NADH + Formate + 2 H+  (cytosol)
   Genes: malk:MalAC0309_0109

9. ethylene oxide hydrolase, EC 3.3.2.10
   1,2-Ethanediol => Ethylene oxide + H2O  (cytosol)
   Genes: tbh:Tbon_07320